Phenylpropanoid biosynthesis in Escherichia coli EC4402
Subsystem of AGORA2 Escherichia coli EC4402, a genome-scale metabolic model of Escherichia coli EC4402, version 2.01. It holds 4 reactions and 2 genes.

1. Coniferyl aldehyde:NADP oxidoreductase (CALDHOR)
   Coniferaldehyde + Water + Nicotinamide adenine dinucleotide phosphate <-> Ferulate + 2 proton + Nicotinamide adenine dinucleotide phosphate - reduced  (cytosol)
   Genes: ECEC4402_RS09330 or WP_001299679.1

2. Coniferyl aldehyde:NAD oxidoreductase (CALDOR)
   Coniferaldehyde + Water + Nicotinamide adenine dinucleotide <-> Ferulate + 2 proton + Nicotinamide adenine dinucleotide - reduced  (cytosol)
   Genes: WP_001299679.1 or ECEC4402_RS09330

3. sinapoyl aldehyde:NADP oxidoreductase (SALDOR)
   Water + Nicotinamide adenine dinucleotide phosphate + Sinapaldehyde <-> 2 proton + Nicotinamide adenine dinucleotide phosphate - reduced + Sinapate  (cytosol)
   Genes: WP_001299679.1 or ECEC4402_RS09330

4. sinapoyl aldehyde:NAD oxidoreductase (SPLALDOR)
   Water + Nicotinamide adenine dinucleotide + Sinapaldehyde <-> 2 proton + Nicotinamide adenine dinucleotide - reduced + Sinapate  (cytosol)
   Genes: ECEC4402_RS09330 or WP_001299679.1

Genes: ECEC4402_RS09330, WP_001299679.1